One subsystem of KBase model GCF_000439435.1, a genome-scale metabolic model of Spiroplasma taiwanense CT-1: 3 reactions.
The model file names no subsystems; reactions are grouped by the subsystem or pathway that their identifiers have in BiGG, VMH, KEGG or MetaCyc, so a group may be only a fragment of its pathway.

- H2O + Bactoprenyl diphosphate => Phosphate + 2 H+ + Undecaprenylphosphate in the cytosol. Undecaprenyl-diphosphate phosphohydrolase (EC 3.6.1.27), no gene assigned.
- Undecaprenylphosphate + UDP-N-acetylmuramoyl-L-alanyl-D-glutamyl-6-carboxy-L-lysyl-D-alanyl- D-alanine => UMP + Undecaprenyl-diphospho-N-acetylmuramoyl-L-alanyl-D-glutamyl-meso-2-6-diaminopimeloyl-D-alanyl-D-alanine in the cytosol. UDP-N-acetylmuramoyl-L-alanyl-gamma-D-glutamyl-meso-2,6-diaminopimeloyl-D-alanyl-D-alanine:undecaprenyl-phosphate phospho-N-acetylmuramoyl-pentapeptide-transferase (EC 2.7.8.13), no gene assigned.
- UDP-N-acetylglucosamine + Undecaprenyl-diphospho-N-acetylmuramoyl-L-alanyl-D-glutamyl-meso-2-6-diaminopimeloyl-D-alanyl-D-alanine => UDP + Undecaprenyl-diphospho-N-acetylmuramoyl--N-acetylglucosamine-L-ala-D-glu-meso-2-6-diaminopimeloyl-D-ala-D-ala in the cytosol. UDP-N-acetyl-D-glucosamine:undecaprenyl-diphospho-N-acetylmuramoyl-L-alanyl-gamma-D-glutamyl-meso-2,6-diaminopimeloyl-D-alanyl-D-alanine 4-beta-N-acetylglucosaminlytransferase (EC 2.4.1.227), no gene assigned.

Subsystem: Peptidoglycan biosynthesis